AGORA2 Escherichia coli KTE91: Sulfur metabolism
Organism: Escherichia coli KTE91
13 reactions and 22 genes.

reaction | equation | compartment | EC | gene rule | PMID
S-Alkyl-L-cysteine S-oxide alkyl-sulfenate-lyase | S-Alkyl-L-cysteine S-oxide <=> 2-aminoacrylic acid + Alkyl sulfenate | cytosol | - | WP_001369830.1 or A1WA_RS07775 | -
Adenosine phosphosulfate reductase (Menaquinol) | Menaquinol 8 + Phosphoadenosine phosphosulfate => 2 H+ + Menaquinone 8 + adenosine 3,5-bismonophosphate(4-) + Sulfite | cytosol | 1.8.4.8 | 1182694.3.2887_12.peg | -
sulfite reductase (NADPH2) | 5 H+ + 3 NADPH + Sulfite => 3 H2O + Hydrogen sulfide + 3 NADP+ | cytosol | 1.8.1.2 | 1182694.3.2888_14.peg or 1182694.3.2889_15.peg | -
Thiosulfate thiol sulfurtransferase | 2 Reduced glutathione + thiosulfate(2-) <=> Oxidized glutathione + Hydrogen sulfide + Sulfite | cytosol | - | WP_000144602.1 | -
Thiosulfate Sulfurtransferase | hydrogen cyanide + thiosulfate(2-) <=> H+ + Sulfite + thiocyanate | cytosol | 2.8.1.1 | A1WA_RS05910 | -
thiol-containing-reductant:hydroperoxide oxidoreductase | 2 Aryl thiol + Hydroperoxide <=> H2O + alcohol + Oxidized thiol-containing reductant (R-S-S-R) | cytosol | - | WP_000152300.1 or WP_001068682.1 | -
S-Methyl-3-phospho-1-thio-D-glycerate phosphohydrolase | H2O + S-Methyl-3-phospho-1-thio-D-glycerate <=> H+ + S-Methyl-1-thio-D-glycerate + phosphate | cytosol | - | A1WA_RS06100 or WP_001031706.1 | -
Sulfoacetaldehyde acetyltransferase | phosphate + Sulfoacetaldehyde => Acetyl phosphate + H+ + Sulfite | cytosol | 2.3.3.15 | WP_001285914.1 or A1WA_RS21690 | -
Sulfate adenyltransferase | ATP + GTP + H2O + sulfate => 5-adenylyl sulfate(2-) + GDP + phosphate + Diphosphate | cytosol | 2.7.7.4 | (WP_000372392.1 or A1WA_RS09535) and A1WA_RS09540 | -
Taurine dioxygenase | 2-Oxoglutarate + O2 + Taurine => Aminoacetaldehyde + CO2 + H+ + Sulfite + Succinate | cytosol | 1.14.11.17 | A1WA_RS21535 | -
FMN-dependent monooxygenase taurine | Reduced FMN + O2 + Taurine => Aminoacetaldehyde + FMN + H2O + H+ + Sulfite | cytosol | - | WP_000055996.1 or A1WA_RS18535 | -
AMP,sulfite:thioredoxin-disulfide oxidoreductase(adenosine-5-phosphosulfate-forming) | H2O + Phosphoadenosine phosphosulfate + Reduced thioredoxin => AMP + 2 H+ + phosphate + Sulfite + Oxidized thioredoxin | cytosol | 1.8.4.10 | A1WA_RS09480 and unknown gene | -
Thioredoxin reductase (EC 1.8.1.9) | H+ + NADPH + Oxidized thioredoxin <=> NADP+ + Reduced thioredoxin | cytosol | 1.8.1.9 | A1WA_RS18770 or WP_000537418.1 | -